One subsystem of AGORA2 Escherichia coli p0305293 2, a genome-scale metabolic model of Escherichia coli p0305293 2, version 2.01: 185 reactions and 4 genes.

1. 1-hydroxy S-ibuprofen beta-glucuronidase
   1-hydroxy S-ibuprofen-glucuronide + H2O → 1-hydroxy S-ibuprofen + D-glucuronate + H+  (cytosol)
   Genes: 1116090.3.2136_56.peg

2. 1-OH-midazolam-glucuronide beta-glucuronidase
   1-OH-midazolam-glucuronide + H2O → 1-OH-midazolam + D-glucuronate  (cytosol)
   Genes: 1116090.3.2136_56.peg

3. 2-hydroxy-atorvastatin-acyl-glucuronide beta-glucuronidase
   2-hydroxy-atorvastatin-acyl-glucuronide + H2O → 2-hydroxy-atorvastatin-acid / ortho-hydroxy-atorvastatin acid + D-glucuronate + H+  (cytosol)
   Genes: 1116090.3.2136_56.peg

4. 2-hydroxy-atorvastatin-lactone-glucuronide beta-glucuronidase
   2-hydroxy-atorvastatin-lactone-glucuronide + H2O → 2-hydroxy-atorvastatin-lactone / ortho-hydroxy-atorvastatin lactone + D-glucuronate  (cytosol)
   Genes: 1116090.3.2136_56.peg

5. 2-hydroxy-S-ibuprofen beta-glucuronidase
   2-hydroxy S-ibuprofen-glucuronide + H2O → 2-hydroxy-S-ibuprofen + D-glucuronate + H+  (cytosol)
   Genes: 1116090.3.2136_56.peg

6. 2-Hydroxy Carbamazepine Glucuronide beta-glucuronidase
   2-Hydroxy Carbamazepine Glucuronide + H2O → 2-Hydroxycarbamazepine + D-glucuronate  (cytosol)
   Genes: 1116090.3.2136_56.peg

7. 2-Hydroxymetronidazole Glucuronide beta-glucuronidase
   2-Hydroxymetronidazole Glucuronide + H2O → 2-Hydroxymetronidazole + D-glucuronate  (cytosol)
   Genes: 1116090.3.2136_56.peg

8. 3-hydroxy S-ibuprofen beta-glucuronidase
   3-hydroxy S-ibuprofen-glucuronide + H2O → 3-hydroxy S-ibuprofen + D-glucuronate + H+  (cytosol)
   Genes: 1116090.3.2136_56.peg

9. 3-Hydroxy Carbamazepine Glucuronide beta-glucuronidase
   3-Hydroxy Carbamazepine Glucuronide + H2O → 3-Hydroxycarbamazepine + D-glucuronate  (cytosol)
   Genes: 1116090.3.2136_56.peg

10. 3-Hydroxydesloratadine Glucuronide beta-glucuronidase
   3-Hydroxydesloratadine Glucuronide + H2O → 3-Hydroxydesloratadine + D-glucuronate  (cytosol)
   Genes: 1116090.3.2136_56.peg

11. 3-Hydroxy N-Desethylamiodarone Glucuronide (3-Hydroxy_MDEA_Glc) (M15) beta-glucuronidase
   3-Hydroxy N-Desethylamiodarone Glucuronide (3-Hydroxy_MDEA_Glc) (M15) + H2O → 3-Hydroxy N-Desethylamiodarone (3-Hydroxy_MDEA) (M8) + D-glucuronate  (cytosol)
   Genes: 1116090.3.2136_56.peg

12. 3-Hydroxymorphinan O-Glucuronide beta-glucuronidase
   3-Hydroxymorphinan O-Glucuronide + H2O → 3-Hydroxymorphinan + D-glucuronate  (cytosol)
   Genes: 1116090.3.2136_56.peg

13. 4-Dehydroxytempol 1-O-Glucuronide beta-glucuronidase
   4-Dehydroxytempol 1-O-Glucuronide + H2O → 4-Dehydroxytempol + D-glucuronate + H+  (cytosol)
   Genes: 1116090.3.2136_56.peg

14. 4-OH-midazolam-glucuronide beta-glucuronidase
   4-OH-midazolam-glucuronide + H2O → 4-OH-midazolam + D-glucuronate  (cytosol)
   Genes: 1116090.3.2136_56.peg

15. 4-Hydroxydiclofenac Glucuronide beta-glucuronidase
   4-Hydroxydiclofenac Glucuronide + H2O → 4-Hydroxydiclofenac + D-glucuronate + H+  (cytosol)
   Genes: 1116090.3.2136_56.peg

16. 4-Hydroxybenzyl Ketoprofen Glucuronide beta-glucuronidase
   4-Hydroxybenzyl Ketoprofen Glucuronide + H2O → 4-Hydroxybenzyl Ketoprofen + D-glucuronate + H+  (cytosol)
   Genes: 1116090.3.2136_56.peg

17. 4-Hydroxy Levamisole Glucuronide beta-glucuronidase
   4-Hydroxy Levamisole Glucuronide + H2O → 4-Hydroxy Levamisole (M1) + D-glucuronate  (cytosol)
   Genes: 1116090.3.2136_56.peg

18. 4-Hydroxymethamphetamine Glucuronide beta-glucuronidase
   4-Hydroxymethamphetamine Glucuronide + H2O → 4-Hydroxymethamphetamine + D-glucuronate + H+  (cytosol)
   Genes: 1116090.3.2136_56.peg

19. 4-Hydroxypropranolol Glucuronide beta-glucuronidase
   4-Hydroxypropranolol Glucuronide + H2O → 4-Hydroxypropanolol + D-glucuronate  (cytosol)
   Genes: 1116090.3.2136_56.peg

20. 4-Hydroxy Triazolam Glucuronide beta-glucuronidase
   4-Hydroxy Triazolam Glucuronide + H2O → 4-Hydroxytriazolam + D-glucuronate  (cytosol)
   Genes: 1116090.3.2136_56.peg

21. 4-Hydroxyvoriconazole Glucuronide beta-glucuronidase
   4-Hydroxyvoriconazole Glucuronide + H2O → 4-Hydroxyvoriconazole + D-glucuronate + H+  (cytosol)
   Genes: 1116090.3.2136_56.peg

22. Dihydrouracil Dehydrogenase (NADP) (5,6-dihydro-fluorouracil)
   5,6-Dihydro-5-fluorouracil + NADP+ ⇌ 5-Fluorouracil + H+ + NADPH  (cytosol)
   Genes: 1116090.3.2699_36.peg

23. 5-hydroxy-fluvastatin-glucuronide beta-glucuronidase
   5-hydroxy-fluvastatin-glucuronide + H2O → 5-hydroxy-fluvastatin + D-glucuronate  (cytosol)
   Genes: 1116090.3.2136_56.peg

24. 5-Hydroxy-Sulfapyridine-O-Glucuronide beta-glucuronidase
   5-Hydroxy-Sulfapyridine-O-Glucuronide + H2O → 5-Hydroxy-Sulfapyridine + D-glucuronate + H+  (cytosol)
   Genes: 1116090.3.2136_56.peg

25. 6-beta-OH-gliclazide-glucuronide beta-glucuronidase
   6-beta-OH-gliclazide-glucuronide + H2O → 6-beta-OH-gliclazide + D-glucuronate  (cytosol)
   Genes: 1116090.3.2136_56.peg

26. 6-hydroxy-fluvastatin-glucuronide beta-glucuronidase
   6-hydroxy-fluvastatin-glucuronide + H2O → 6-hydroxy-fluvastatin + D-glucuronate  (cytosol)
   Genes: 1116090.3.2136_56.peg

27. 7-beta-OH-gliclazide beta-glucuronidase
   7-beta-OH-gliclazide-glucuronide + H2O → 7-beta-OH-gliclazide + D-glucuronate  (cytosol)
   Genes: 1116090.3.2136_56.peg

28. 7-hydroxy-Efavirenz Glucuronide beta-glucuronidase
   7-hydroxy-Efavirenz Glucuronide + H2O → 7-hydroxy-Efavirenz + D-glucuronate + H+  (cytosol)
   Genes: 1116090.3.2136_56.peg

29. 8 14-Dihydroxyefavirenz Glucuronide beta-glucuronidase
   8,14-Dihydroxyefavirenz Glucuronide + H2O → 8,14-Dihydroxyefavirenz + D-glucuronate + H+  (cytosol)
   Genes: 1116090.3.2136_56.peg

30. 8-hydroxy-Efavirenz Glucuronide beta-glucuronidase
   8-hydroxy-Efavirenz Glucuronide + H2O → 8-hydroxy-Efavirenz + D-glucuronate + H+  (cytosol)
   Genes: 1116090.3.2136_56.peg

31. 5-aminosalicylic acid acetylation
   5-Aminosalicylic Acid (Mesalamine) + Acetyl-CoA → N-Acetyl-5-Aminosalicylic Acid + CoA  (cytosol)
   Genes: 1116090.3.1959_48.peg

32. Acetaminophen glucuronide beta-glucuronidase
   Acetaminophen glucuronide + H2O → acetaminophen/ paracetamol + D-glucuronate  (cytosol)
   Genes: 1116090.3.2136_56.peg

33. Acetaminophen Glucuronide beta-glucuronidase
   Acetaminophen Glucuronide + H2O → acetaminophen/ paracetamol + D-glucuronate  (cytosol)
   Genes: 1116090.3.2136_56.peg

34. Acetyl 4-Aminobenzoylglycine Glucuronide beta-glucuronidase
   Acetyl 4-Aminobenzoylglycine Glucuronide + H2O → Acetyl 4-Aminobenzoylglycine + D-glucuronate  (cytosol)
   Genes: 1116090.3.2136_56.peg

35. Glycerone Phosphate Phosphohydrolase (Fostamatinib), periplasmatic
   O2 [periplasm] + R788 (Fostamatinib) [periplasm] → CO2 [periplasm] + H+ [cytosol] + phosphate [cytosol] + R406 [periplasm]

36. 4-Hydroxyalprazolam Glucuronide beta-glucuronidase
   4-Hydroxyalprazolam Glucuronide + H2O → 4-Hydroxyalprazolam + D-glucuronate  (cytosol)
   Genes: 1116090.3.2136_56.peg

37. Alpha-Hydroxyalprazolam Glucuronide beta-glucuronidase
   Alpha-Hydroxyalprazolam Glucuronide + H2O → Alpha-Hydroxyalprazolam + D-glucuronate  (cytosol)
   Genes: 1116090.3.2136_56.peg

38. Desmethylalfentanil Glucuronide (AM14 Glucuronide) beta-glucuronidase
   Desmethylalfentanil Glucuronide (AM14 Glucuronide) + H2O → Desmethylalfentanil (AM14) + D-glucuronate + H+  (cytosol)
   Genes: 1116090.3.2136_56.peg

39. AM1c-glucuronide (cyclosporine) beta-glucuronidase
   AM1c-glucuronide (cyclosporine) + H2O → AM1c (cyclosporine) + D-glucuronate  (cytosol)
   Genes: 1116090.3.2136_56.peg

40. N-(4-Hydroxyphenyl)Propanamide Glucuronide (AM5 Glucuronide) beta-glucuronidase
   N-(4-Hydroxyphenyl)Propanamide Glucuronide (AM5 Glucuronide) + H2O → N-(4-Hydroxyphenyl)Propanamide (AM5) + D-glucuronate + H+  (cytosol)
   Genes: 1116090.3.2136_56.peg

41. Desmethylnoralfentanil Glucuronide (AM6 Glucuronide) beta-glucuronidase
   Desmethylnoralfentanil Glucuronide (AM6 Glucuronide) + H2O → Desmethylnoralfentanil (AM6) + D-glucuronate + H+  (cytosol)
   Genes: 1116090.3.2136_56.peg

42. Carboxylamiodarone Glucuronide (M19) beta-glucuronidase
   Carboxylamiodarone Glucuronide (M19) + H2O → Carboxylamiodarone (M12) + D-glucuronate + H+  (cytosol)
   Genes: 1116090.3.2136_56.peg

43. Amiodarone Glucuronide (M16) beta-glucuronidase
   Amiodarone Glucuronide (M16) + H2O → Amiodarone + D-glucuronate + H+  (cytosol)
   Genes: 1116090.3.2136_56.peg

44. Amantadine M6 Glucuronide beta-glucuronidase
   Amantadine M6 Glucuronide + H2O → Oxidation Product Of M3 M6 + D-glucuronate  (cytosol)
   Genes: 1116090.3.2136_56.peg

45. 4-Aminobenzoylglycine Glucuronide beta-glucuronidase
   4-Aminobenzoylglycine Glucuronide + H2O → 4-Aminobenzoylglycine + D-glucuronate  (cytosol)
   Genes: 1116090.3.2136_56.peg

46. atorvastatin-acyl-glucuronide / G2 beta-glucuronidase
   atorvastatin-acyl-glucuronide / G2 → atorvastatin-lactone + D-glucuronate  (cytosol)
   Genes: 1116090.3.2136_56.peg

47. atorvastatin-ether-glucuronide -G1 beta-glucuronidase
   atorvastatin-ether-glucuronide -G1 + 2 H2O → atorvastatin-acid + 2 D-glucuronate  (cytosol)
   Genes: 1116090.3.2136_56.peg

48. atorvastatin-lactone-ether-glucuronide / G3 beta-glucuronidase
   atorvastatin-lactone-ether-glucuronide / G3 + H2O → atorvastatin-lactone + D-glucuronate  (cytosol)
   Genes: 1116090.3.2136_56.peg

49. Bis-(P-Hydroxy-Phenyl)-Pyridyl-2-Methane Glucuronide beta-glucuronidase
   Bis-(P-Hydroxy-Phenyl)-Pyridyl-2-Methane Glucuronide + H2O → (Bis-(P-Hydroxyphenyl)-Pyridyl-2-Methane + D-glucuronate + H+  (cytosol)
   Genes: 1116090.3.2136_56.peg

50. BILR M10 beta-glucuronidase
   BILR M10 + H2O → BILR 355 + D-glucuronate + H+  (cytosol)
   Genes: 1116090.3.2136_56.peg

51. BILR M12 beta-glucuronidase
   BILR M12 + H2O → BILR M7 + D-glucuronate + H+  (cytosol)
   Genes: 1116090.3.2136_56.peg

52. BILR M15 beta-glucuronidase
   BILR M15 + H2O → BILR M14 + D-glucuronate + H+  (cytosol)
   Genes: 1116090.3.2136_56.peg

53. BILR M16 beta-glucuronidase
   BILR M16 + H2O → BILR 355 + D-glucuronate + H+  (cytosol)
   Genes: 1116090.3.2136_56.peg

54. Bosentan Glucuronide beta-glucuronidase
   Bosentan Glucuronide + H2O → Bosentan + D-glucuronate + H+  (cytosol)
   Genes: 1116090.3.2136_56.peg

55. Benzoic Acid Glucuronide beta-glucuronidase
   Benzoic Acid Glucuronide + H2O → benzoate + D-glucuronate + H+  (cytosol)
   Genes: 1116090.3.2136_56.peg

56. Chloramphenicol Microbiota nitroreduction, periplasmatic
   Chloramphenicol [periplasm] + H+ [cytosol] + NADPH [cytosol] ⇌ H2O [cytosol] + NADP+ [cytosol] + Nitrosochloramphenicol [periplasm]

57. S-carboxy ibuprofen beta-glucuronidase
   S-carboxy ibuprofen glucuronide + H2O → S-carboxy ibuprofen + D-glucuronate + H+  (cytosol)
   Genes: 1116090.3.2136_56.peg

58. Carbamazepine Glucuronide beta-glucuronidase
   Carbamazepine Glucuronide + H2O → Carbamazepine + D-glucuronate  (cytosol)
   Genes: 1116090.3.2136_56.peg

59. Cytochrome Cbb3 oxidase (Ubiquinol), periplasmatic
   4 H+ [cytosol] + 0.5 O2 [cytosol] + Ubiquinol-8 [cytosol] → H2O [cytosol] + 4 H+ [periplasm] + Ubiquinone-8 [cytosol]

60. CD6168 Glucuronide beta-glucuronidase
   CD6168 Glucuronide + H2O → CD6168 + D-glucuronate + 2 H+  (cytosol)
   Genes: 1116090.3.2136_56.peg

61. Chloramphenicol 3-Glucuronide beta-glucuronidase
   Chloramphenicol 3-Glucuronide + H2O → Chloramphenicol + D-glucuronate  (cytosol)
   Genes: 1116090.3.2136_56.peg

62. Carboxycelecoxib Glucuronide beta-glucuronidase
   Carboxycelecoxib Glucuronide + H2O → Carboxycelecoxib + D-glucuronate + H+  (cytosol)
   Genes: 1116090.3.2136_56.peg

63. Celecoxib Glucuronide beta-glucuronidase
   Celecoxib Glucuronide + H2O → Celecoxib + D-glucuronate  (cytosol)
   Genes: 1116090.3.2136_56.peg

64. Clopidogrel Acyl-Beta-D-Glucuronide beta-glucuronidase
   Clopidogrel Acyl-Beta-D-Glucuronide + H2O → Clopidogrel Carboxylic Acid + D-glucuronate  (cytosol)
   Genes: 1116090.3.2136_56.peg

65. cerivastatin-M1-glucuronide beta-glucuronidase
   cerivastatin-M1-glucuronide + H2O → cerivastatin-M1 + D-glucuronate  (cytosol)
   Genes: 1116090.3.2136_56.peg

66. cerivastatin-M23-glucuronide beta-glucuronidase
   cerivastatin-M23-glucuronide + H2O → cerivastatin-M23 + D-glucuronate  (cytosol)
   Genes: 1116090.3.2136_56.peg

67. Clonazepam Microbiota nitroreduction, periplasmatic
   Clonazepam [periplasm] + 3 H+ [cytosol] + 3 NADPH [cytosol] ⇌ 7-Aminoclonazepam [periplasm] + 2 H2O [cytosol] + 3 NADP+ [cytosol]

68. Deaminated Amiodarone Glucuronide (M14) beta-glucuronidase
   Deaminated Amiodarone Glucuronide (M14) + H2O → Deaminated Amiodarone (M5) + D-glucuronate  (cytosol)
   Genes: 1116090.3.2136_56.peg

69. Diclofenac Acyl Glucuronide beta-glucuronidase
   Diclofenac Acyl Glucuronide + H2O → Diclofenac + D-glucuronate + H+  (cytosol)
   Genes: 1116090.3.2136_56.peg

70. Di-N-Desethylamiodarone Glucuronide Conjugate (DDEA_Glc) beta-glucuronidase
   Di-N-Desethylamiodarone Glucuronide Conjugate (DDEA_Glc) + H2O → Di-N-Desethylamiodarone (DDEA) + D-glucuronate  (cytosol)
   Genes: 1116090.3.2136_56.peg

71. Desmethylastemozole Glucuronide beta-glucuronidase
   Desmethylastemozole Glucuronide + H2O → Desmethylastemizole + D-glucuronate  (cytosol)
   Genes: 1116090.3.2136_56.peg

72. Digoxin 16-Glucuronide beta-glucuronidase
   Digoxin 16-Glucuronide + H2O → Digoxin + D-glucuronate + H+  (cytosol)
   Genes: 1116090.3.2136_56.peg

73. Deleobuvir Glucuronide beta-glucuronidase
   Deleobuvir Glucuronide + H2O → Deleobuvir + D-glucuronate + 2 H+  (cytosol)
   Genes: 1116090.3.2136_56.peg

74. Donepezil Metabolite M11 beta-glucuronidase
   Donepezil Metabolite M11 + H2O → 6-O-Desmethyldonepezil + D-glucuronate  (cytosol)
   Genes: 1116090.3.2136_56.peg

75. Donepezil Metabolite M12 beta-glucuronidase
   Donepezil Metabolite M12 + H2O → 5-O-Desmethyl Donepezil + D-glucuronate  (cytosol)
   Genes: 1116090.3.2136_56.peg

76. Donepezil Metabolite M13 beta-glucuronidase
   Donepezil Metabolite M13 + H2O → Donepezil Metabolite M9 + D-glucuronate  (cytosol)
   Genes: 1116090.3.2136_56.peg

77. Donepezil Metabolite M14 beta-glucuronidase
   Donepezil Metabolite M14 + H2O → Donepezil Metabolite M9 + D-glucuronate  (cytosol)
   Genes: 1116090.3.2136_56.peg

78. Etravarine Dihydroxylated Glucuronide beta-glucuronidase
   Etravarine Dihydroxylated Glucuronide + H2O → Etravarine Dihydroxylated (M4, M5, M6) + D-glucuronate + H+  (cytosol)
   Genes: 1116090.3.2136_56.peg

79. Dihydroxyvoriconazole Glucuronide beta-glucuronidase
   Dihydroxyvoriconazole Glucuronide + H2O → Dihydroxyvoriconazole + D-glucuronate + H+  (cytosol)
   Genes: 1116090.3.2136_56.peg

80. Dextrorphan O-Glucuronide beta-glucuronidase
   Dextrorphan O-Glucuronide + H2O → Dextrorphan + D-glucuronate + H+  (cytosol)
   Genes: 1116090.3.2136_56.peg

81. Efavirenz Glucuronide beta-glucuronidase
   Efavirenz Glucuronide + H2O → Efavirenz + D-glucuronate + H+  (cytosol)
   Genes: 1116090.3.2136_56.peg

82. Eltrombopag Glucuronide (M2) beta-glucuronidase
   Eltrombopag Glucuronide (M2) + H2O → Eltrombopag + D-glucuronate + H+  (cytosol)
   Genes: 1116090.3.2136_56.peg

83. Eltrombopag M4 (Glucuronide Conjugate) beta-glucuronidase
   Eltrombopag M4 (Glucuronide Conjugate) + H2O → D-glucuronate + H+ + Sb_Y (Intermediate Of M4)  (cytosol)
   Genes: 1116090.3.2136_56.peg

84. Estradiol-17-glucuronide beta-glucuronidase
   17beta-estradiol 3-glucosiduronic acid + H2O → Estradiol c + D-glucuronate + H+  (cytosol)
   Genes: 1116090.3.2136_56.peg

85. Estriol-16-glucuronide beta-glucuronidase
   16-Glucuronide-estriol + H2O → Estriol c + D-glucuronate + H+  (cytosol)
   Genes: 1116090.3.2136_56.peg

86. Estrone-3-glucuronide beta-glucuronidase
   estrone 3-glucosiduronic acid + H2O → Estrone cytosol + D-glucuronate + H+  (cytosol)
   Genes: 1116090.3.2136_56.peg

87. Ezetimibe Glucuronide beta-glucuronidase
   Ezetimibe Glucuronide + H2O → Ezetimibe + D-glucuronate  (cytosol)
   Genes: 1116090.3.2136_56.peg

88. Cytosine Deaminase (5-Fluorocytosine)
   5-Fluorocytosine + H2O + H+ → 5-Fluorouracil + Ammonium  (cytosol)
   Genes: 1116090.3.678.peg

89. Cytosine Deaminase (5-Fluorocytosine), periplasmatic
   5-Fluorocytosine + H2O + H+ → 5-Fluorouracil + Ammonium  (periplasm)

90. fluvstatin-glucuronide beta-glucuronidase
   fluvstatin-glucuronide + H2O → fluvastatin + D-glucuronate  (cytosol)
   Genes: 1116090.3.2136_56.peg

91. des-isopropyl-dihydro-fluvastatin-tetranor-glucuronide beta-glucuronidase
   des-isopropyl-dihydro-fluvastatin-tetranor-glucuronide + H2O → des-isopropyl-dihydro-fluvastatin-tetranor + D-glucuronate  (cytosol)
   Genes: 1116090.3.2136_56.peg

92. Galantamine Glucuronide beta-glucuronidase
   Galantamine Glucuronide + H2O → D-glucuronate + Galantamine  (cytosol)
   Genes: 1116090.3.2136_56.peg

93. Gemfibrozil 1-O-Beta-Glucuronide beta-glucuronidase
   Gemfibrozil 1-O-Beta-Glucuronide + H2O → D-glucuronate + Gemfibrozil + H+  (cytosol)
   Genes: 1116090.3.2136_56.peg

94. M3 Glucuronide beta-glucuronidase
   M3 Glucuronide + H2O → D-glucuronate + Gemfibrozil M3 (Benzoic Acid Metabolite) + H+  (cytosol)
   Genes: 1116090.3.2136_56.peg

95. M2 Glucuronide beta-glucuronidase
   M2 Glucuronide + H2O → D-glucuronate + Gemfibrozil M2 (Benzyl Alcohol Metabolite) + H+  (cytosol)
   Genes: 1116090.3.2136_56.peg

96. M1 Glucuronide beta-glucuronidase
   M1 Glucuronide + H2O → D-glucuronate + Gemfibrozil M1 (4-Ring Hydroxylated Metabolite) + H+  (cytosol)
   Genes: 1116090.3.2136_56.peg

97. glucuronide-thiomethyl-acetaminophen conjugate beta-glucuronidase
   glucuronide-thiomethyl-acetaminophen conjugate + H2O → D-glucuronate + thiomethyl-conjugate-acetaminophen  (cytosol)
   Genes: 1116090.3.2136_56.peg

98. H+/K+ Gastric/Non-Gastric P-ATPase And ABC ATPase, periplasmatic, EC 3.6.3.10, 3.6.3.12
   ATP [cytosol] + H2O [cytosol] + potassium [periplasm] → ADP [cytosol] + H+ [periplasm] + potassium [cytosol] + phosphate [cytosol]

99. Hesperetin 3 7-Diglucuronide beta-glucuronidase
   H2O + Hesperetin 3,7-Diglucuronide → D-glucuronate + Hesperetin 7-O-Glucuronide (Aglycone Of Hesperidin)  (cytosol)
   Genes: 1116090.3.2136_56.peg

100. Hesperetin 7-O-Glucuronide (Aglycone Of Hesperidin) beta-glucuronidase
   H2O + Hesperetin 7-O-Glucuronide (Aglycone Of Hesperidin) → D-glucuronate + Hesperetin  (cytosol)
   Genes: 1116090.3.2136_56.peg

101. Hesperetin 3 7-Diglucuronide beta-glucuronidase
   H2O + Hesperetin 3,7-Diglucuronide → D-glucuronate + Hesperetin 3-O-Glucuronide (Aglycone Of Hesperidin)  (cytosol)
   Genes: 1116090.3.2136_56.peg

102. Hesperetin 3-O-Glucuronide (Aglycone Of Hesperidin) beta-glucuronidase
   H2O + Hesperetin 3-O-Glucuronide (Aglycone Of Hesperidin) → D-glucuronate + Hesperetin  (cytosol)
   Genes: 1116090.3.2136_56.peg

103. Hesperetin 3-O-Glucuronide 7-Sulfate beta-glucuronidase
   H2O + Hesperetin 3-O-Glucuronide 7-Sulfate → D-glucuronate + H+ + Hesperetin 7-O-Sulfate  (cytosol)
   Genes: 1116090.3.2136_56.peg

104. Hesperetin 7-O-Glucuronide 3-Sulfate beta-glucuronidase
   H2O + Hesperetin 7-O-Glucuronide 3-Sulfate → D-glucuronate + H+ + Hesperetin 3-O-Sulfate  (cytosol)
   Genes: 1116090.3.2136_56.peg

105. ibuprofen acyl glucuronide beta-glucuronidase
   H2O + ibuprofen acyl glucuronide → D-glucuronate + H+ + ibuprofen-S  (cytosol)
   Genes: 1116090.3.2136_56.peg

106. Indomethacin Glucuronide beta-glucuronidase
   H2O + Indomethacin Glucuronide → D-glucuronate + H+ + Indomethacin  (cytosol)
   Genes: 1116090.3.2136_56.peg

107. Indanyl Glucuronide M1 beta-glucuronidase
   H2O + Indanyl Glucuronide M1 → D-glucuronate + H+ + Indinavir  (cytosol)
   Genes: 1116090.3.2136_56.peg

108. 5-aminosalicylic acid acetylation
   Acetyl-CoA + Isoniazid ⇌ N-Acetylisoniazid + CoA  (cytosol)
   Genes: 1116090.3.1959_48.peg

109. Isosorbide 5-Mononitrate 2-Beta-D-Glucuronide beta-glucuronidase
   H2O + Isosorbide 5-Mononitrate 2-Beta-D-Glucuronide → D-glucuronate + Isosorbide 5-Mononitrate  (cytosol)
   Genes: 1116090.3.2136_56.peg

110. Ketoprofen Glucuronide beta-glucuronidase
   H2O + Ketoprofen Glucuronide → D-glucuronate + H+ + Ketoprofen (2-(3-Benzoylphenyl)Propionic Acid)  (cytosol)
   Genes: 1116090.3.2136_56.peg

111. Losartan-N1-glucuronide beta-glucuronidase
   H2O + Losartan-N1-glucuronide → D-glucuronate + H+ + Losartan  (cytosol)
   Genes: 1116090.3.2136_56.peg

112. Losartan-M4 (glucuronide derivative) beta-glucuronidase
   H2O + Losartan-M4 (glucuronide derivative) → D-glucuronate + H+ + Losartan-E3174/ losartan-M6  (cytosol)
   Genes: 1116090.3.2136_56.peg

113. Losartan-N2-glucuronide / Losartan-M7 beta-glucuronidase
   H2O + Losartan-N2-glucuronide / Losartan-M7 → D-glucuronate + H+ + Losartan  (cytosol)
   Genes: 1116090.3.2136_56.peg

114. Midazolam-glucuronide beta-glucuronidase
   H2O + Midazolam-Glucuronide → D-glucuronate + H+ + Midazolam  (cytosol)
   Genes: 1116090.3.2136_56.peg

115. Midazolam Glucuronide beta-glucuronidase
   H2O + Midazolam Glucuronide → D-glucuronate + Midazolam  (cytosol)
   Genes: 1116090.3.2136_56.peg

116. Misonidazole Glucuronide beta-glucuronidase
   H2O + Misonidazole Glucuronide → D-glucuronate + Misonidazole  (cytosol)
   Genes: 1116090.3.2136_56.peg

117. Morphine 3-Glucuronide beta-glucuronidase
   H2O + Morphine 3-Glucuronide → D-glucuronate + H+ + Morphine  (cytosol)
   Genes: 1116090.3.2136_56.peg

118. Morphine 6-Glucuronide beta-glucuronidase
   H2O + Morphine 6-Glucuronide → D-glucuronate + H+ + Morphine  (cytosol)
   Genes: 1116090.3.2136_56.peg

119. Metronidazole Beta-D-Glucuronide beta-glucuronidase
   H2O + Metronidazole Beta-D-Glucuronide → D-glucuronate + Metronidazole  (cytosol)
   Genes: 1116090.3.2136_56.peg

120. Nisoldipine (M5) Glucuronide beta-glucuronidase
   H2O + Nisoldipine (M5) Glucuronide → D-glucuronate + H+ + Nisoldipine (M5)  (cytosol)
   Genes: 1116090.3.2136_56.peg

121. Norverapamil Glucuronide beta-glucuronidase
   H2O + H+ + Norverapamil Glucuronide → D-glucuronate + Norverapamil  (cytosol)
   Genes: 1116090.3.2136_56.peg

122. beta-glucuronidase reaction product export Norverapamil, periplasmatic
   Norverapamil [cytosol] → Norverapamil [periplasm]

123. Nitrazepam Microbiota nitroreduction, periplasmatic
   3 H+ [periplasm] + 3 NADPH [cytosol] + Nitrazepam, Benzalin, Neozepam [periplasm] ⇌ 7-Amino Nitrozepam [periplasm] + 2 H2O [periplasm] + 3 NADP+ [cytosol]

124. N-Hydroxylated Phenacetin Glucuronide beta-glucuronidase
   N-Hydroxylated Phenacetin Glucuronide + H2O → N-Hydroxylated Phenacetin + D-glucuronate  (cytosol)
   Genes: 1116090.3.2136_56.peg

125. O-Desmethylepigalantamine Glucuronide beta-glucuronidase
   H2O + O-Desmethylepigalantamine Glucuronide → D-glucuronate + O-Desmethylepigalantamine  (cytosol)
   Genes: 1116090.3.2136_56.peg

126. O-Desmethylgalantamine Glucuronide beta-glucuronidase
   H2O + O-Desmethylgalantamine Glucuronide → D-glucuronate + O-Desmethylgalantamine  (cytosol)
   Genes: 1116090.3.2136_56.peg

127. Etravarine Monohydroxylated Glucuronide (M7) beta-glucuronidase
   H2O + Etravarine Monohydroxylated Glucuronide (M7) → D-glucuronate + H+ + Etravarine Monohydroxylated (M1, M2, M3)  (cytosol)
   Genes: 1116090.3.2136_56.peg

128. Phenobarbital O-Glucuronide beta-glucuronidase
   H2O + Phenobarbital O-Glucuronide → D-glucuronate + P-Hydroxyphenobarbital  (cytosol)
   Genes: 1116090.3.2136_56.peg

129. 3-(3-Hydroxyphenyl)Propionate Glucuronide beta-glucuronidase
   H2O + 3-(3-Hydroxyphenyl)Propionate Glucuronide → D-glucuronate + p-hydroxyphenylpropionic acid  (cytosol)
   Genes: 1116090.3.2136_56.peg

130. Phenacetin Glucuronide beta-glucuronidase
   H2O + Phenacetin Glucuronide → N-Hydroxylated Phenacetin + D-glucuronate  (cytosol)
   Genes: 1116090.3.2136_56.peg

131. Probenecid Acyl Beta-D-Glucuronide beta-glucuronidase
   H2O + Probenecid Acyl Beta-D-Glucuronide → D-glucuronate + H+ + Probenecid  (cytosol)
   Genes: 1116090.3.2136_56.peg

132. Prontosil Glucuronide beta-glucuronidase
   H2O + Prontosil Glucuronide → D-glucuronate + Prontosil  (cytosol)
   Genes: 1116090.3.2136_56.peg

133. Propranolol Glucuronide beta-glucuronidase
   H2O + Propranolol Glucuronide → D-glucuronate + Propranolol  (cytosol)
   Genes: 1116090.3.2136_56.peg

134. Paroxetine Mii Glucuronide beta-glucuronidase
   H2O + Paroxetine Mii Glucuronide → D-glucuronate + H+ + Paroxetine Mii  (cytosol)
   Genes: 1116090.3.2136_56.peg

135. Paroxetine Mi Glucuronide beta-glucuronidase
   H2O + Paroxetine Mi Glucuronide → D-glucuronate + H+ + Paroxetine Mi  (cytosol)
   Genes: 1116090.3.2136_56.peg

136. pitavastatin-glucuronide beta-glucuronidase
   2 H2O + pitavastatin-glucuronide → 2 D-glucuronate + 2 H+ + pitavastatin  (cytosol)
   Genes: 1116090.3.2136_56.peg

137. pravastatin glucuronide beta-glucuronidase
   H2O + pravastatin glucuronide → D-glucuronate + pravastatin  (cytosol)
   Genes: 1116090.3.2136_56.peg

138. Lactam N-Glucuronide Of R406 beta-glucuronidase
   H2O + Lactam N-Glucuronide Of R406 → D-glucuronate + H+ + R406  (cytosol)
   Genes: 1116090.3.2136_56.peg

139. Glucuronide R529 beta-glucuronidase
   H2O + Glucuronide R529 → D-glucuronate + H+ + R529  (cytosol)
   Genes: 1116090.3.2136_56.peg

140. Regorafenib-glucuronide beta-glucuronidase
   H2O + regorafenib-N-ß-glucuronide → D-glucuronate + H+ + Regorafenib  (cytosol)
   Genes: 1116090.3.2136_56.peg

141. Repaglinide Acyl-Beta-D-Glucuronide beta-glucuronidase
   H2O + Repaglinide Acyl-Beta-D-Glucuronide → D-glucuronate + H+ + Repaglinide  (cytosol)
   Genes: 1116090.3.2136_56.peg

142. SKF 104557 Carbamyl Glucuronide beta-glucuronidase
   H2O + SKF 104557 Carbamyl Glucuronide → CO2 + D-glucuronate + H+ + SKF 104557 (N-Despropyl Ropinirole)  (cytosol)
   Genes: 1116090.3.2136_56.peg

143. SKF 96990 Glucuronide beta-glucuronidase
   H2O + SKF 96990 Glucuronide → D-glucuronate + SKF 96990  (cytosol)
   Genes: 1116090.3.2136_56.peg

144. SKF 89124 Glucuronide beta-glucuronidase
   H2O + SKF 89124 Glucuronide → D-glucuronate + Hydroxy Ropinirole  (cytosol)
   Genes: 1116090.3.2136_56.peg

145. rosuvastatin-glucuronide beta-glucuronidase
   2 H2O + rosuvastatin-glucuronide → 2 D-glucuronate + 2 H+ + rosuvastatin  (cytosol)
   Genes: 1116090.3.2136_56.peg

146. R-6-Hydroxywarfarin Glucuronate beta-glucuronidase
   R-6-Hydroxywarfarin Glucuronate + H2O → R-6-Hydroxywarfarin + D-glucuronate + 2 H+  (cytosol)
   Genes: 1116090.3.2136_56.peg

147. R-7-Hydroxy Warfarin Glucuronate beta-glucuronidase
   R-7-Hydroxy Warfarin Glucuronate + H2O → R-7-Hydroxywarfarin + D-glucuronate + 2 H+  (cytosol)
   Genes: 1116090.3.2136_56.peg

148. R-8-Hydroxywarfarin Glucuronate beta-glucuronidase
   R-8-Hydroxywarfarin Glucuronate + H2O → R-8-Hydroxywarfarin + D-glucuronate + 2 H+  (cytosol)
   Genes: 1116090.3.2136_56.peg

149. SCH 488128 beta-glucuronidase
   H2O + SCH 488128 → Ezetimibe + D-glucuronate  (cytosol)
   Genes: 1116090.3.2136_56.peg

150. SCH 57871 Glucuronide beta-glucuronidase
   H2O + SCH 57871 Glucuronide → D-glucuronate + SCH 57871  (cytosol)
   Genes: 1116090.3.2136_56.peg

151. Selenate reductase (2-demethylmenaquinone), periplasmatic
   2-Demethylmenaquinol 8 [cytosol] + selenate [periplasm] → 2-Demethylmenaquinone 8 [cytosol] + H2O [periplasm] + selenite [periplasm]

152. Selenate reductase (Menaquinol), periplasmatic
   Menaquinol 8 [cytosol] + selenate [periplasm] → H2O [periplasm] + Menaquinone 8 [cytosol] + selenite [periplasm]

153. Nw 1689 Acyl Glucuronide beta-glucuronidase
   H2O + Nw 1689 Acyl Glucuronide → D-glucuronate + H+ + Nw 1689 (N-Dealkylated Safinamide)  (cytosol)
   Genes: 1116090.3.2136_56.peg

154. Sulfathiazole Glucuronide beta-glucuronidase
   H2O + Sulfathiazole Glucuronide → D-glucuronate + Sulfathiazole  (cytosol)
   Genes: 1116090.3.2136_56.peg

155. simvastatin-acyl-glucuronide beta-glucuronidase
   H2O + simvastatin-acyl-glucuronide → D-glucuronate + H+ + simvastatin dihydroxy acid form  (cytosol)
   Genes: 1116090.3.2136_56.peg

156. 2-Sulfamoylacetylphenol Glucuronide beta-glucuronidase
   H2O + 2-Sulfamoylacetylphenol Glucuronide → D-glucuronate + H+ + 2-Sulfamoylacetylphenol  (cytosol)
   Genes: 1116090.3.2136_56.peg

157. SN38 glucuronide beta-glucuronidase
   H2O + SN38 glucuronide → D-glucuronate + H+ + SN-38  (cytosol)
   Genes: 1116090.3.2136_56.peg

158. Sulfinpyrazone Glucuronide beta-glucuronidase
   H2O + Sulfinpyrazone Glucuronide → D-glucuronate + Sulfinpyrazone  (cytosol)
   Genes: 1116090.3.2136_56.peg

159. Sulfinpyrazone Sulfone Glucuronide beta-glucuronidase
   H2O + Sulfinpyrazone Sulfone Glucuronide → D-glucuronate + Sulfinpyrazone Sulfone  (cytosol)
   Genes: 1116090.3.2136_56.peg

160. Sitagliptin M3 (Ether Glucuronide Conjugate Of A Hydroxylated Derivative) beta-glucuronidase
   H2O + Sitagliptin M3 (Ether Glucuronide Conjugate Of A Hydroxylated Derivative) → D-glucuronate + Sitagliptin  (cytosol)
   Genes: 1116090.3.2136_56.peg

161. Sitagliptin M4 (N-Carbomyl Glucuronide Conjugate) beta-glucuronidase
   H2O + H+ + Sitagliptin M4 (N-Carbomyl Glucuronide Conjugate) → CO2 + D-glucuronate + Sitagliptin  (cytosol)
   Genes: 1116090.3.2136_56.peg

162. S-4-Hydroxywarfarin Glucuronate beta-glucuronidase
   S-4-Hydroxywarfarin Glucuronate + H2O → S-4-Hydroxywarfarin + D-glucuronate + 2 H+  (cytosol)
   Genes: 1116090.3.2136_56.peg

163. S-6-Hydroxywarfarin Glucuronate beta-glucuronidase
   S-6-Hydroxywarfarin Glucuronate + H2O → S-6-Hydroxywarfarin + D-glucuronate + 2 H+  (cytosol)
   Genes: 1116090.3.2136_56.peg

164. N-(2-Methyl-3-Chlorophenyl)-Anthranilic Acid beta-glucuronidase
   H2O + N-(2-Methyl-3-Chlorophenyl)-Anthranilic Acid → D-glucuronate + H+ + Tolfenamic Acid  (cytosol)
   Genes: 1116090.3.2136_56.peg

165. Troglitazone Glucuronide beta-glucuronidase
   H2O + Troglitazone Glucuronide → D-glucuronate + Troglitazone  (cytosol)
   Genes: 1116090.3.2136_56.peg

166. NAD(P) transhydrogenase, periplasmatic, EC 1.6.1.1
   2 H+ [periplasm] + NADH [cytosol] + NADP+ [cytosol] → 2 H+ [cytosol] + NAD+ [cytosol] + NADPH [cytosol]

167. N-(2-Hydroxymethyl-3-Chlorophenyl)-Anthranilic Acid beta-glucuronidase
   H2O + N-(2-Hydroxymethyl-3-Chlorophenyl)-Anthranilic Acid → D-glucuronate + H+ + Tolfenamic Acid 2  (cytosol)
   Genes: 1116090.3.2136_56.peg

168. N-(2-Hydroxymethyl-3-Chloro-4-Hydroxyphenyl)-Anthranilic Acid beta-glucuronidase
   H2O + N-(2-Hydroxymethyl-3-Chloro-4-Hydroxyphenyl)-Anthranilic Acid → D-glucuronate + H+ + Tolfenamic Acid 2A  (cytosol)
   Genes: 1116090.3.2136_56.peg

169. N-(2-Formyl-3-Chlorophenyl) Anthranilic Acid beta-glucuronidase
   H2O + N-(2-Formyl-3-Chlorophenyl) Anthranilic Acid → D-glucuronate + H+ + Tolfenamic Acid 3  (cytosol)
   Genes: 1116090.3.2136_56.peg

170. Tolfenamic Acid M4A beta-glucuronidase
   H2O + Tolfenamic Acid M4A → D-glucuronate + H+ + Tolfenamic Acid 1A  (cytosol)
   Genes: 1116090.3.2136_56.peg

171. N-(2-Methyl-3- Chloro-4-Hydroxyphenyl)-Anthranilic Acid beta-glucuronidase
   H2O + N-(2-Methyl-3- Chloro-4-Hydroxyphenyl)-Anthranilic Acid → D-glucuronate + H+ + Tolfenamic Acid 1A  (cytosol)
   Genes: 1116090.3.2136_56.peg

172. Tolfenamic Acid M5A beta-glucuronidase
   H2O + Tolfenamic Acid M5A → D-glucuronate + Tolfenamic Acid 1B  (cytosol)
   Genes: 1116090.3.2136_56.peg

173. Tolfenamic Acid M5B beta-glucuronidase
   H2O + Tolfenamic Acid M5B → D-glucuronate + N-(2-Methyl-3-Chloro-5-Hydroxyphenyl)-Anthranilic Acid  (cytosol)
   Genes: 1116090.3.2136_56.peg

174. N-(2-Methyl-3-Chloro-5-Hydroxyphenyl)-Anthranilic Acid beta-glucuronidase
   H2O + N-(2-Methyl-3-Chloro-5-Hydroxyphenyl)-Anthranilic Acid → D-glucuronate + H+ + Tolfenamic Acid 1B  (cytosol)
   Genes: 1116090.3.2136_56.peg

175. N-(2-Carboxy-3-Chlorophenyl)-Anthranilic Acid beta-glucuronidase
   H2O + N-(2-Carboxy-3-Chlorophenyl)-Anthranilic Acid → D-glucuronate + H+ + Tolfenamic Acid 4  (cytosol)
   Genes: 1116090.3.2136_56.peg

176. N-(2-Methyl-3-Chloro-4-Metoxyphenyl)-Anthranilic Acid beta-glucuronidase
   H2O + N-(2-Methyl-3-Chloro-4-Metoxyphenyl)-Anthranilic Acid → D-glucuronate + H+ + Tolfenamic Acid 1X  (cytosol)
   Genes: 1116090.3.2136_56.peg

177. Telmisartan Glucuronide beta-glucuronidase
   H2O + Telmisartan Glucuronide → D-glucuronate + H+ + Telmisartan  (cytosol)
   Genes: 1116090.3.2136_56.peg

178. Tolcapone N-Acetyl Amino Glucuronide beta-glucuronidase
   H2O + Tolcapone N-Acetyl Amino Glucuronide → D-glucuronate + Tolcapone N-Acetyl Amino Metabolite  (cytosol)
   Genes: 1116090.3.2136_56.peg

179. Tolcapone Amine Glucuronide beta-glucuronidase
   H2O + Tolcapone Amine Glucuronide → D-glucuronate + Tolcapone Amine Derivative  (cytosol)
   Genes: 1116090.3.2136_56.peg

180. Tolcapone 3-Beta-D-Glucuronide beta-glucuronidase
   H2O + Tolcapone 3-Beta-D-Glucuronide → D-glucuronate + Tolcapone  (cytosol)
   Genes: 1116090.3.2136_56.peg

181. Tempol 1-O-Glucuronide And 4-O-Glucoside beta-glucuronidase
   H2O + Tempol 1-O-Glucuronide And 4-O-Glucoside → D-glucuronate + H+ + Tempol 4-O-Glucoside  (cytosol)
   Genes: 1116090.3.2136_56.peg

182. Tempol 4-O-Glucuronide beta-glucuronidase
   H2O + Tempol 4-O-Glucuronide → D-glucuronate + H+ + Tempol Hydroxylamine  (cytosol)
   Genes: 1116090.3.2136_56.peg

183. thiomethyl-sulphoxide-acetaminophen-glucuronide beta-glucuronidase
   H2O + thiomethyl-sulphoxide-acetaminophen-glucuronide → D-glucuronate + thiomethyl-sulphoxide-conjugate-acetaminophen  (cytosol)
   Genes: 1116090.3.2136_56.peg

184. Eltrombopag M3 (Glucuronide Conjugate) beta-glucuronidase
   2 S-Adenosyl-L-homocysteine + Eltrombopag M3 (Glucuronide Conjugate) + 4 H+ + 2 NADH → 2 S-Adenosyl-L-methionine + D-glucuronate + 2 NAD+ + Sb-611855 (Intermediate Of M3)  (cytosol)
   Genes: 1116090.3.2136_56.peg

185. glucuronide-conjugate of 3-methoxy-acetaminophen beta-glucuronidase
   S-Adenosyl-L-methionine + glucuronide-conjugate of 3-methoxy-acetaminophen + H2O → 3-methoxy-acetaminophen + S-Adenosyl-L-homocysteine + D-glucuronate + H+  (cytosol)
   Genes: 1116090.3.2136_56.peg

Genes: 1116090.3.2136_56.peg, 1116090.3.2699_36.peg, 1116090.3.1959_48.peg, 1116090.3.678.peg

Subsystem: Drug metabolism